Staphylococcus aureus RF122 SEED model (ModelSEED/ProjectNotebooks): Purine conversions
Organism: Staphylococcus aureus RF122
30 reactions and 18 genes.

- Phosphate + H+ + Deoxyinosine ⇌ HYXN + deoxyribose-1-phosphate in the cytosol. Deoxyinosine:orthophosphate ribosyltransferase (EC 2.4.2.1), encoded by (peg.1961) or (peg.196).
- H2O + Inosine ⇌ D-Ribose + HYXN in the cytosol. Inosine ribohydrolase (EC 3.2.2.1), encoded by peg.401.
- H2O + Adenosine ⇌ D-Ribose + Adenine in the cytosol. Adenosine ribohydrolase (EC 3.2.2.1), encoded by peg.401.
- H2O + Guanosine ⇌ D-Ribose + Guanine in the cytosol. Guanosine ribohydrolase (EC 3.2.2.1), encoded by peg.401.
- H2O + Xanthosine ⇌ D-Ribose + XAN in the cytosol. Xanthosine ribohydrolase (EC 3.2.2.1), encoded by peg.401.
- Phosphate + H+ + Xanthosine ⇌ XAN + Ribose 1-phosphate in the cytosol. Xanthosine:orthophosphate ribosyltransferase (EC 2.4.2.1), encoded by (peg.1961) or (peg.196).
- PRPP + XAN → PPi + XMP in the cytosol. XMP:pyrophosphate phosphoribosyltransferase (EC 2.4.2.8), encoded by peg.352.
- H2O + ATP + L-Glutamine + XMP → PPi + AMP + L-Glutamate + H+ + GMP in the cytosol. Xanthosine-5'-phosphate:L-glutamine amido-ligase (AMP-forming) (EC 6.3.5.2), encoded by peg.355.
- NADPH + 2 H+ + GMP → NADP + NH3 + IMP in the cytosol. NADH:guanosine-5'-phosphate oxidoreductase(deaminating) (EC 1.7.1.7), encoded by peg.1580.
- H2O + NAD + IMP ⇌ NADH + H+ + XMP in the cytosol. IMP:NAD+ oxidoreductase (EC 1.1.1.205), encoded by peg.354.
- H2O + XMP → Phosphate + H+ + Xanthosine in the cytosol. Xanthosine 5'-phosphate phosphohydrolase (EC 3.1.3.5), encoded by (peg.153) or (peg.890).
- GTP + L-Aspartate + IMP → Phosphate + GDP + 2 H+ + Adenylosuccinate in the cytosol. IMP:L-aspartate ligase (GDP-forming) (EC 6.3.4.4), encoded by peg.147.
- Adenylosuccinate ⇌ AMP + Fumarate in the cytosol. N6-(1,2-Dicarboxyethyl)AMP AMP-lyase (EC 4.3.2.2), encoded by peg.1786.
- H2O + IMP → Phosphate + H+ + Inosine in the cytosol. Inosine 5'-monophosphate phosphohydrolase (EC 3.1.3.5), encoded by (peg.153) or (peg.890).
- Phosphate + H+ + Inosine ⇌ HYXN + Ribose 1-phosphate in the cytosol. inosine:orthophosphate ribosyltransferase (EC 2.4.2.1), encoded by (peg.1961) or (peg.196).
- PRPP + HYXN → PPi + IMP in the cytosol. IMP:pyrophosphate phosphoribosyltransferase (EC 2.4.2.8), encoded by peg.115.
- Phosphate + H+ + Adenosine ⇌ Adenine + Ribose 1-phosphate in the cytosol. Adenosine:orthophosphate ribosyltransferase (EC 2.4.2.1), encoded by (peg.1961) or (peg.196).
- PRPP + Adenine → PPi + AMP in the cytosol. AMP:pyrophosphate phosphoribosyltransferase (EC 2.4.2.7), encoded by peg.1412.
- Phosphate + H+ + Guanosine ⇌ Guanine + Ribose 1-phosphate in the cytosol. guanosine:orthophosphate ribosyltransferase (EC 2.4.2.1), encoded by (peg.1961) or (peg.196).
- PRPP + Guanine → PPi + GMP in the cytosol. GMP:pyrophosphate phosphoribosyltransferase (EC 2.4.2.7), encoded by peg.115.
- H2O + GMP → Phosphate + H+ + Guanosine in the cytosol. Guanosine 5'-monophosphate phosphohydrolase (EC 3.1.3.5), encoded by (peg.153) or (peg.890).
- ATP + AMP ⇌ 2 ADP in the cytosol. ATP:AMP phosphotransferase (EC 2.7.4.3), encoded by peg.2056.
- H2O + dGTP ⇌ H+ + Deoxyguanosine + Triphosphate in the cytosol. dGTP triphosphohydrolase (EC 3.1.5.1), encoded by peg.589.
- ATP + Deoxyguanosine ⇌ ADP + dGMP in the cytosol. ATP:deoxyguanosine 5'-phosphotransferase (EC 2.7.1.113), encoded by peg.5 and peg.6.
- H2O + dGMP → Phosphate + H+ + Deoxyguanosine in the cytosol. 2'-Deoxyguanosine 5'-monophosphate phosphohydrolase (EC 3.1.3.5), encoded by (peg.153) or (peg.890).
- H2O + AMP → Phosphate + H+ + Adenosine in the cytosol. Adenosine 5'-monophosphate phosphohydrolase (EC 3.1.3.5), encoded by (peg.153) or (peg.890).
- ATP + GDP ⇌ ADP + GTP in the cytosol. ATP:nucleoside-diphosphate phosphatransferase (EC 2.7.4.6), encoded by peg.1077.
- ATP + Deoxyadenosine ⇌ ADP + dAMP in the cytosol. ATP:deoxyadenosine 5'-phosphotransferase (EC 2.7.1.76), encoded by peg.5 and peg.6.
- ATP + dAMP ⇌ ADP + dADP in the cytosol. ATP:AMP phosphotransferase (EC 2.7.4.3), encoded by peg.2056.
- H2O + dAMP → Phosphate + H+ + Deoxyadenosine in the cytosol. 2'-Deoxyadenosine 5'-monophosphate phosphohydrolase (EC 3.1.3.5), encoded by (peg.153) or (peg.890).